Pathway: Efferocytosis - Xanthomonas citri pv. citri UI7
KEGG pathway xcu04148
Organism: Xanthomonas citri pv. citri UI7 (Prokaryotes > Bacteria > other Gammaproteobacteria > Xanthomonas)
The steps and any description are KEGG's general ones. This genome's genes are matched to them by orthology.
Class: Cellular Processes > Transport and catabolism

Genes
- J159_04137: arginase [K01476; EC 3.5.3.1]
- J159_02621: ubiquinol-cytochrome c reductase, iron-sulfur subunit [K00411; EC 7.1.1.8]
